Pathway: Non-homologous end-joining - Bacillus velezensis UCMB5036
KEGG pathway baml03450
Organism: Bacillus velezensis UCMB5036 (Prokaryotes > Bacteria > Bacilli > Bacillus)
Derived from the reference map by orthology, which does not show that the pathway is active here.
Class: Genetic Information Processing > Replication and repair

Genes
ykoV (BAM5036_1254): ATP-dependent DNA ligase subunit [K10979]
ykoU (BAM5036_1253): ATP-dependent DNA ligase subunit [K01971; EC 6.5.1.1]
